One subsystem of R_torques (behzadk/ParaGEM), a genome-scale metabolic model of an organism or community that the file does not name: 9 reactions and 7 genes.
The model file names no subsystems; reactions are grouped by the subsystem or pathway that their identifiers have in BiGG, VMH, KEGG or MetaCyc, so a group may be only a fragment of its pathway.

1. Homoserine O trans acetylase, EC 2.3.1.31
   Acetyl-CoA + L-Homoserine <-> CoA + O Acetyl L homoserine  (cytosol)
   Genes: EDK25672_1 or EDK25776_1

2. O acetylhomoserine  thiol  lyase, EC 2.5.1.49
   Hydrogen sulfide + O Acetyl L homoserine -> Acetate + H+ + L-Homocysteine  (cytosol)
   Genes: EDK23142_1 or EDK25672_1

3. Methionine synthase, EC 2.1.1.13
   5-Methyltetrahydrofolate + L-Homocysteine -> H+ + L-Methionine + 5,6,7,8-Tetrahydrofolate  (cytosol)
   Genes: EDK24665_1

4. Methionine adenosyltransferase, EC 2.5.1.6
   ATP + H2O + L-Methionine -> S-Adenosyl-L-methionine + Phosphate + Diphosphate  (cytosol)
   Genes: EDK23086_1

5. Cytosine 5 methyltransferase, EC 2.1.1.37
   S-Adenosyl-L-methionine + Cytosine <-> S-Adenosyl-L-homocysteine + H+ + 5-Methylcytosine  (cytosol)
   Genes: EDK25567_1

6. Homoserine O-succinyltransferase, EC 2.3.1.46
   L-Homoserine + Succinyl-CoA -> CoA + O-Succinyl-L-homoserine  (cytosol)
   Genes: EDK25776_1

7. O-succinylhomoserine lyase (L-cysteine), EC 2.5.1.48
   L-Cysteine + O-Succinyl-L-homoserine -> L-Cystathionine + H+ + Succinate  (cytosol)
   Genes: EDK25672_1

8. Cystathionine b-lyase, EC 4.4.1.8
   L-Cystathionine + H2O -> L-Homocysteine + Ammonium + Pyruvate  (cytosol)
   Genes: EDK25673_1

9. O-succinylhomoserine lyase (H2S), EC 2.5.1.48
   Hydrogen sulfide + O-Succinyl-L-homoserine -> H+ + L-Homocysteine + Succinate  (cytosol)
   Genes: EDK25672_1

Subsystem: Methionine Metabolism